SRR9205972.asm1 (Gibbons-Lab/2021_microbiome_course_data): ATP-driven transport
Organism: an organism or community that the file does not name
10 reactions and 4 genes.
The model file names no subsystems; reactions are grouped by the subsystem or pathway that their identifiers have in BiGG, VMH, KEGG or MetaCyc, so a group may be only a fragment of its pathway.

1. L-arginine transport via ABC system, EC 3.6.3.21
   L-Arginine [extracellular space] + ATP [cytosol] + H2O [cytosol] -> ADP [cytosol] + L-Arginine [cytosol] + H+ [cytosol] + Phosphate [cytosol]
   Genes: k141_63_8 or k141_6_28

2. L-asparagine transport via ABC system
   L-Asparagine [extracellular space] + ATP [cytosol] + H2O [cytosol] -> ADP [cytosol] + L-Asparagine [cytosol] + H+ [cytosol] + Phosphate [cytosol]
   Genes: k141_63_8 or k141_6_28

3. Glycine transport via ABC system
   ATP [cytosol] + Glycine [extracellular space] + H2O [cytosol] -> ADP [cytosol] + Glycine [cytosol] + H+ [cytosol] + Phosphate [cytosol]
   Genes: k141_63_8 or k141_6_28

4. L-lysine transport via ABC system, EC 3.6.3.21
   ATP [cytosol] + H2O [cytosol] + L-Lysine [extracellular space] -> ADP [cytosol] + H+ [cytosol] + L-Lysine [cytosol] + Phosphate [cytosol]
   Genes: k141_63_8 or k141_6_28

5. NAabc
   ATP [cytosol] + H2O [cytosol] + Sodium [extracellular space] -> ADP [cytosol] + H+ [cytosol] + Sodium [cytosol] + Phosphate [cytosol]
   Genes: k141_63_76

6. PHEabc
   ATP [cytosol] + H2O [cytosol] + L-Phenylalanine [extracellular space] -> ADP [cytosol] + H+ [cytosol] + L-Phenylalanine [cytosol] + Phosphate [cytosol]
   Genes: k141_63_8 or k141_6_28

7. L-serine transport via ABC system
   ATP [cytosol] + H2O [cytosol] + L-Serine [extracellular space] -> ADP [cytosol] + H+ [cytosol] + Phosphate [cytosol] + L-Serine [cytosol]
   Genes: k141_63_8 or k141_6_28

8. L-threonine transport via ABC system
   ATP [cytosol] + H2O [cytosol] + L-Threonine [extracellular space] -> ADP [cytosol] + H+ [cytosol] + Phosphate [cytosol] + L-Threonine [cytosol]
   Genes: k141_13_19 or k141_63_8 or k141_6_28

9. TRPabc
   ATP [cytosol] + H2O [cytosol] + L-Tryptophan [extracellular space] -> ADP [cytosol] + H+ [cytosol] + Phosphate [cytosol] + L-Tryptophan [cytosol]
   Genes: k141_63_8 or k141_6_28

10. TYRabc
   ATP [cytosol] + H2O [cytosol] + L-Tyrosine [extracellular space] -> ADP [cytosol] + H+ [cytosol] + Phosphate [cytosol] + L-Tyrosine [cytosol]
   Genes: k141_63_8 or k141_6_28

Genes: k141_63_8, k141_6_28, k141_63_76, k141_13_19